iPau21_Payne2021 (morganskim2/GEMCM_2026): Glutathione metabolism
Organism: Pseudomonas aeruginosa UCBPP-PA14
7 reactions and 8 genes.

- NADP + 6-Phospho-D-gluconate -> NADPH + CO2 + D-Ribulose5-phosphate in the default. Phosphogluconate dehydrogenase (EC 1.1.1.44), encoded by PA14_54670. Rhea 10116, 10117; KEGG R01528; MetaNetX MNXR2793. * JAB 06/28/14 - should be off (doesn't match P. fluorescens gene), has redox cofactor effects; * JCT 02/17/14 I have inactivated this reaction since I don't think it is active in P. aeruginosa (not able to identify responsible enzyme) Closed in the default model.
- NADP + Isocitrate -> NADPH + CO2 + 2-Oxoglutarate in the default. Isocitrate dehydrogenase (NADP) (EC 1.1.1.42), encoded by icd [PA14_30190]. Rhea 19629, 19630; KEGG R00267; MetaNetX MNXR31729. *JAB 02/04/14 - turned off as not annotated in KEGG and making unnecessary loop with other icd reactions rxn00199 and rxn01387 Closed in the default model.
- Ornithine + H+ -> CO2 + Putrescine in the default. ornithine decarboxylase (EC 4.1.1.17), encoded by speC [PA14_58630] or adi [PA14_41020]. KEGG R00670.
- Putrescine + S-Adenosylmethioninamine -> H+ + 5-Methylthioadenosine + Spermidine in the default. Spermidine synthase (EC 2.5.1.16), encoded by speE [PA14_42690]. Rhea 12721, 12722; KEGG R01920; MetaNetX MNXR4892.
- ATP + L-Glutamate + L-Cysteine -> ADP + Phosphate + H+ + gamma-Glutamylcysteine in the default. Gamma-glutamylcysteine synthetase (EC 6.3.2.2), encoded by gshA [PA14_68730]. Rhea 13285, 13286; KEGG R00894; MetaNetX MNXR32879.
- ATP + Glycine + gamma-Glutamylcysteine -> ADP + Phosphate + GSH + H+ in the default. Glutathione synthetase (EC 6.3.2.3), encoded by gshB [PA14_05310]. KEGG R00497; MetaNetX MNXR83075.
- NADP + 2 GSH <-> NADPH + H+ + Oxidized glutathione in the default. Glutathione oxidoreductase (EC 1.6.4.2, 1.8.1.7), encoded by gor [PA14_38330]. KEGG R00115; MetaNetX MNXR82983.

Genes: PA14_54670, gor, icd, speC, adi, gshB, speE, gshA